One subsystem of SRR9221938.asm1 (Gibbons-Lab/2021_microbiome_course_data), a genome-scale metabolic model of an organism or community that the file does not name: 8 reactions and 12 genes.
The model file names no subsystems; reactions are grouped by the subsystem or pathway that their identifiers have in BiGG, VMH, KEGG or MetaCyc, so a group may be only a fragment of its pathway.

- L-Glutamine + H2O => L-Glutamate + Ammonium in the periplasm. Glutaminase (EC 1.4.1.13, 1.4.7.1, 3.5.1.2, 3.5.1.38, 4.3.3.6, 6.3.4.2, 6.3.5.2, 6.3.5.4, 6.3.5.5), encoded by k141_31_6.
- N-Acetyl-D-glucosamine 1-phosphate + H+ + UTP <=> Diphosphate + UDP-N-acetyl-D-galactosamine in the cytosol. UDP N acetylglucosamine diphosphorylase (EC 2.7.7.23), encoded by k141_228_5.
- ATP + L-Glutamate + Ammonium => ADP + L-Glutamine + H+ + Phosphate in the cytosol. Glutamine synthetase (EC 6.3.1.2), encoded by k141_219_9 or k141_40_22.
- L-Glutamine + H2O => L-Glutamate + Ammonium in the cytosol. Glutaminase (EC 1.4.1.13, 1.4.7.1, 3.5.1.2, 3.5.1.38, 4.3.3.6, 6.3.4.2, 6.3.5.2, 6.3.5.4, 6.3.5.5), encoded by k141_15_33 or k141_15_34 or k141_38_2 or k141_99_78.
- L-Glutamate + H2O + Nicotinamide adenine dinucleotide <=> 2-Oxoglutarate + H+ + Nicotinamide adenine dinucleotide - reduced + Ammonium in the cytosol. Glutamate dehydrogenase  NAD (EC 1.4.1.2, 1.4.1.3, 1.4.1.4), encoded by k141_120_5.
- L-Glutamate + H2O + Nicotinamide adenine dinucleotide phosphate <=> 2-Oxoglutarate + H+ + Nicotinamide adenine dinucleotide phosphate - reduced + Ammonium in the cytosol. Glutamate dehydrogenase (NADP) (EC 1.4.1.13, 1.4.1.3, 1.4.1.4), encoded by k141_120_5 or (k141_40_20 and k141_99_78).
- 2-Oxoglutarate + L-Glutamine + H+ + Nicotinamide adenine dinucleotide - reduced => 2 L-Glutamate + Nicotinamide adenine dinucleotide in the cytosol. Glutamate synthase  NADH2 (EC 1.4.1.14), encoded by k141_167_121 or k141_40_20 or k141_99_78 or (k141_40_19 and k141_40_20).
- 2-Oxoglutarate + L-Glutamine + H+ + Nicotinamide adenine dinucleotide phosphate - reduced => 2 L-Glutamate + Nicotinamide adenine dinucleotide phosphate in the cytosol. Glutamate synthase (NADPH) (EC 1.4.1.13), encoded by k141_167_121 or k141_40_20 or k141_99_78 or (k141_40_19 and k141_40_20) or (k141_40_20 and k141_99_78).

Genes: k141_219_9, k141_40_22, k141_120_5, k141_40_20, k141_99_78, k141_15_33, k141_15_34, k141_38_2, k141_31_6, k141_167_121, k141_40_19, k141_228_5

Subsystem: Glutamate metabolism